SRR22360841_bin.2 (ParkinsonLab/Chicken_microbiome): glycolysis I (from glucose 6-phosphate)
Organism: an organism or community that the file does not name
30 reactions and 5 genes.

1. ATP:pyruvate 2-O-phosphotransferase, EC 2.7.1.40
   H+ + ADP + Phosphoenolpyruvate -> ATP + Pyruvate  (cytosol)
   Genes: k141_4734_1069_17

2. GTP:pyruvate 2-O-phosphotransferase, EC 2.7.1.40
   H+ + Phosphoenolpyruvate + GDP -> Pyruvate + GTP  (cytosol)
   Genes: k141_4734_1069_17

3. UTP:pyruvate 2-O-phosphotransferase, EC 2.7.1.40
   H+ + UDP + Phosphoenolpyruvate -> Pyruvate + UTP  (cytosol)
   Genes: k141_4734_1069_17

4. UTP:D-fructose-6-phosphate 1-phosphotransferase, EC 2.7.1.11
   UTP + D-fructose-6-phosphate -> H+ + UDP + D-fructose-1,6-bisphosphate  (cytosol)
   Genes: k141_16610_1798_737

5. D-Fructose-1,6-bisphosphate 1-phosphohydrolase, EC 3.1.3.11
   H2O + D-fructose-1,6-bisphosphate -> Phosphate + D-fructose-6-phosphate  (cytosol)
   Genes: k141_16641_2017_128

6. ATP:D-fructose-6-phosphate 1-phosphotransferase, EC 2.7.1.11
   ATP + D-fructose-6-phosphate -> H+ + ADP + D-fructose-1,6-bisphosphate  (cytosol)
   Genes: k141_16610_1798_737

7. CTP:D-fructose-6-phosphate 1-phosphotransferase, EC 2.7.1.11
   CTP + D-fructose-6-phosphate -> H+ + CDP + D-fructose-1,6-bisphosphate  (cytosol)
   Genes: k141_16610_1798_737

8. CTP:pyruvate 2-O-phosphotransferase, EC 2.7.1.40
   H+ + Phosphoenolpyruvate + CDP -> Pyruvate + CTP  (cytosol)
   Genes: k141_4734_1069_17

9. CTP:Sedoheptulose 7-phosphate 1-phosphotransferase, EC 2.7.1.11
   CTP + Sedoheptulose7-phosphate -> H+ + CDP + Sedoheptulose 1,7-bisphosphate  (cytosol)
   Genes: k141_16610_1798_737

10. CTP:D-Tagatose 6-phosphate 1-phosphotransferase, EC 2.7.1.11
   CTP + D-Tagatose 6-phosphate -> H+ + CDP + D-Tagatose 1,6-biphosphate  (cytosol)
   Genes: k141_16610_1798_737

11. CTP:D-fructose-6-phosphate 1-phosphotransferase, EC 2.7.1.11
   CTP + 6-O-phosphonato-beta-D-fructofuranose -> H+ + CDP + 1,6-di-O-phosphonato-beta-D-fructofuranose  (cytosol)
   Genes: k141_16610_1798_737

12. beta-D-Fructose 1,6-bisphosphate 1-phosphohydrolase, EC 3.1.3.11
   H2O + 1,6-di-O-phosphonato-beta-D-fructofuranose -> Phosphate + 6-O-phosphonato-beta-D-fructofuranose  (cytosol)
   Genes: k141_16641_2017_128

13. UTP:D-fructose-6-phosphate 1-phosphotransferase, EC 2.7.1.11
   UTP + 6-O-phosphonato-beta-D-fructofuranose -> H+ + UDP + 1,6-di-O-phosphonato-beta-D-fructofuranose  (cytosol)
   Genes: k141_16610_1798_737

14. Fructose-bisphosphatase, EC 3.1.3.11
   H2O + 1,6-di-O-phosphonato-beta-D-fructofuranose -> Phosphate + D-fructose-6-phosphate  (cytosol)
   Genes: k141_16641_2017_128

15. ITP:D-fructose-6-phosphate 1-phosphotransferase, EC 2.7.1.11
   ITP + D-fructose-6-phosphate -> H+ + IDP + D-fructose-1,6-bisphosphate  (cytosol)
   Genes: k141_16610_1798_737

16. ITP:pyruvate 2-O-phosphotransferase, EC 2.7.1.40
   H+ + Phosphoenolpyruvate + IDP -> Pyruvate + ITP  (cytosol)
   Genes: k141_4734_1069_17

17. ITP:Sedoheptulose 7-phosphate 1-phosphotransferase, EC 2.7.1.11
   ITP + Sedoheptulose7-phosphate -> H+ + IDP + Sedoheptulose 1,7-bisphosphate  (cytosol)
   Genes: k141_16610_1798_737

18. ITP:D-Tagatose 6-phosphate 1-phosphotransferase, EC 2.7.1.11
   ITP + D-Tagatose 6-phosphate -> H+ + IDP + D-Tagatose 1,6-biphosphate  (cytosol)
   Genes: k141_16610_1798_737

19. ITP:D-fructose-6-phosphate 1-phosphotransferase, EC 2.7.1.11
   ITP + 6-O-phosphonato-beta-D-fructofuranose -> H+ + IDP + 1,6-di-O-phosphonato-beta-D-fructofuranose  (cytosol)
   Genes: k141_16610_1798_737

20. ATP:D-fructose-6-phosphate 1-phosphotransferase, EC 2.7.1.11
   ATP + 6-O-phosphonato-beta-D-fructofuranose -> H+ + ADP + 1,6-di-O-phosphonato-beta-D-fructofuranose  (cytosol)
   Genes: k141_16610_1798_737

21. UTP:Sedoheptulose 7-phosphate 1-phosphotransferase, EC 2.7.1.11
   UTP + Sedoheptulose7-phosphate -> H+ + UDP + Sedoheptulose 1,7-bisphosphate  (cytosol)
   Genes: k141_16610_1798_737

22. UTP:D-Tagatose 6-phosphate 1-phosphotransferase, EC 2.7.1.11
   UTP + D-Tagatose 6-phosphate -> H+ + UDP + D-Tagatose 1,6-biphosphate  (cytosol)
   Genes: k141_16610_1798_737

23. D-glyceraldehyde-3-phosphate aldose-ketose-isomerase, EC 5.3.1.1
   Glyceraldehyde3-phosphate <-> Glycerone-phosphate  (cytosol)
   Genes: k141_9380_799_1536

24. D-Glyceraldehyde-3-phosphate:NAD+ oxidoreductase(phosphorylating), EC 1.2.1.12
   Phosphate + NAD + Glyceraldehyde3-phosphate <-> H+ + NADH + 1,3-Bisphospho-D-glycerate  (cytosol)
   Genes: k141_11537_768_4

25. dATP:pyruvate 2-O-phosphotransferase, EC 2.7.1.40
   H+ + Phosphoenolpyruvate + dADP -> Pyruvate + dATP  (cytosol)
   Genes: k141_4734_1069_17

26. 2-Phospho-D-glycerate 2,3-phosphomutase, EC 5.4.2.12
   2-Phospho-D-glycerate <-> 3-Phosphoglycerate  (cytosol)

27. ATP:Sedoheptulose 7-phosphate 1-phosphotransferase, EC 2.7.1.11
   ATP + Sedoheptulose7-phosphate -> H+ + ADP + Sedoheptulose 1,7-bisphosphate  (cytosol)
   Genes: k141_16610_1798_737

28. dGTP:pyruvate 2-O-phosphotransferase, EC 2.7.1.40
   H+ + Phosphoenolpyruvate + dGDP -> Pyruvate + dGTP  (cytosol)
   Genes: k141_4734_1069_17

29. NTP:pyruvate O2-phosphotransferase, EC 2.7.1.40
   H+ + Phosphoenolpyruvate + NDP -> Pyruvate + NTP  (cytosol)
   Genes: k141_4734_1069_17

30. ATP:D-tagatose-6-phosphate 1-phosphotransferase, EC 2.7.1.11
   ATP + D-Tagatose 6-phosphate -> H+ + ADP + D-Tagatose 1,6-biphosphate  (cytosol)
   Genes: k141_16610_1798_737